cis-genanyl-CoA degradation in an organism or community that the file does not name
Subsystem of Rectum.out.p_ctg.gfa.seq.fa.len.circular.fa.160 (ParkinsonLab/ChickenGIT_modeling), a genome-scale metabolic model of an organism or community that the file does not name. It holds 3 reactions.

1. Acetate:CoA ligase (AMP-forming) (rxn00175_c0), EC 6.2.1.1
   ATP + CoA + Acetate → H+ + AMP + PPi + Acetyl-CoA  (cytosol)

2. ATP:acetate adenylyltransferase (rxn00226_c0), EC 6.2.1.1
   ATP + Acetate → PPi + Acetyl adenylate  (cytosol)

3. acetyl adenylate:CoA acetyltransferase (rxn00176_c0), EC 6.2.1.1
   CoA + Acetyl adenylate → H+ + AMP + Acetyl-CoA  (cytosol)